# Fatty acid metabolism - Paenibacillus sp. lzh-N1
KEGG pathway plzh01212
Organism: Paenibacillus sp. lzh-N1 (Prokaryotes > Bacteria > Bacilli > Paenibacillus)
The steps and any description are KEGG's general ones. This genome's genes are matched to them by orthology.
Only part of this genome's gene assignments is listed here.
Class: Pathway map

Fatty acid biosynthesis, elongation (module M00083, complete in this genome):
1. Acetyl-[acyl-carrier protein] + Malonyl-[acyl-carrier protein] => Acetoacetyl-[acp]. Acetyl-[acyl-carrier protein] + Malonyl-[acyl-carrier protein] <=> Acetoacetyl-[acp] + CO2 + Acyl-carrier protein (R04355, EC 2.3.1.179). Catalysed by 3-oxoacyl-[acyl-carrier-protein] synthase II: fabF (C0638_07345), fabF (C0638_23465), fabF (C0638_23980).
2. Acetoacetyl-[acp] => (3R)-3-Hydroxybutanoyl-[acyl-carrier protein]. (3R)-3-Hydroxybutanoyl-[acyl-carrier protein] + NADP+ <=> Acetoacetyl-[acp] + NADPH + H+ (R04533, EC 1.1.1.100). Catalysed by 3-oxoacyl-[acyl-carrier protein] reductase: C0638_08475, C0638_19825.
3. (3R)-3-Hydroxybutanoyl-[acyl-carrier protein] => But-2-enoyl-[acyl-carrier protein]. Reaction R04428.
4. But-2-enoyl-[acyl-carrier protein] => Butyryl-[acp]. Butyryl-[acp] + NAD+ <=> But-2-enoyl-[acyl-carrier protein] + NADH + H+ (R04429, EC 1.3.1.9). Catalysed by enoyl-[acyl-carrier protein] reductase / trans-2-enoyl-CoA reductase (NAD+): C0638_14920, C0638_24430.
5. Butyryl-[acp] + Malonyl-[acyl-carrier protein] => 3-Oxohexanoyl-[acp]. Butyryl-[acp] + Malonyl-[acyl-carrier protein] <=> 3-Oxohexanoyl-[acp] + CO2 + Acyl-carrier protein (R04952, EC 2.3.1.179). Catalysed by 3-oxoacyl-[acyl-carrier-protein] synthase II: fabF.
6. 3-Oxohexanoyl-[acp] => (3R)-3-Hydroxyhexanoyl-[acyl-carrier protein]. (3R)-3-Hydroxyhexanoyl-[acyl-carrier protein] + NADP+ <=> 3-Oxohexanoyl-[acp] + NADPH + H+ (R04953, EC 1.1.1.100). Catalysed by 3-oxoacyl-[acyl-carrier protein] reductase: C0638_08475, C0638_19825.
7. (3R)-3-Hydroxyhexanoyl-[acyl-carrier protein] => trans-Hex-2-enoyl-[acp]. Reaction R04954.
8. trans-Hex-2-enoyl-[acp] => Hexanoyl-[acp]. Hexanoyl-[acp] + NAD+ <=> trans-Hex-2-enoyl-[acp] + NADH + H+ (R04955, EC 1.3.1.9). Catalysed by enoyl-[acyl-carrier protein] reductase / trans-2-enoyl-CoA reductase (NAD+): C0638_14920, C0638_24430.
9. Hexanoyl-[acp] + Malonyl-[acyl-carrier protein] => 3-Oxooctanoyl-[acp]. Hexanoyl-[acp] + Malonyl-[acyl-carrier protein] <=> 3-Oxooctanoyl-[acp] + CO2 + Acyl-carrier protein (R04957, EC 2.3.1.179). Catalysed by 3-oxoacyl-[acyl-carrier-protein] synthase II: fabF.
10. 3-Oxooctanoyl-[acp] => (3R)-3-Hydroxyoctanoyl-[acyl-carrier protein]. (3R)-3-Hydroxyoctanoyl-[acyl-carrier protein] + NADP+ <=> 3-Oxooctanoyl-[acp] + NADPH + H+ (R04536, EC 1.1.1.100). Catalysed by 3-oxoacyl-[acyl-carrier protein] reductase: C0638_08475, C0638_19825.
11. (3R)-3-Hydroxyoctanoyl-[acyl-carrier protein] => trans-Oct-2-enoyl-[acp]. Reaction R04537.
12. trans-Oct-2-enoyl-[acp] => Octanoyl-[acp]. Octanoyl-[acp] + NAD+ <=> trans-Oct-2-enoyl-[acp] + NADH + H+ (R04958, EC 1.3.1.9). Catalysed by enoyl-[acyl-carrier protein] reductase / trans-2-enoyl-CoA reductase (NAD+): C0638_14920, C0638_24430.
13. Octanoyl-[acp] + Malonyl-[acyl-carrier protein] => 3-Oxodecanoyl-[acp]. Octanoyl-[acp] + Malonyl-[acyl-carrier protein] <=> 3-Oxodecanoyl-[acp] + CO2 + Acyl-carrier protein (R04960, EC 2.3.1.179). Catalysed by 3-oxoacyl-[acyl-carrier-protein] synthase II: fabF.
14. 3-Oxodecanoyl-[acp] => (3R)-3-Hydroxydecanoyl-[acyl-carrier protein]. (3R)-3-Hydroxydecanoyl-[acyl-carrier protein] + NADP+ <=> 3-Oxodecanoyl-[acp] + NADPH (R04534, EC 1.1.1.100). Catalysed by 3-oxoacyl-[acyl-carrier protein] reductase: C0638_08475, C0638_19825.
15. (3R)-3-Hydroxydecanoyl-[acyl-carrier protein] => trans-Dec-2-enoyl-[acp]. Reaction R04535.
16. trans-Dec-2-enoyl-[acp] => Decanoyl-[acp]. Decanoyl-[acp] + NAD+ <=> trans-Dec-2-enoyl-[acp] + NADH + H+ (R04961, EC 1.3.1.9). Catalysed by enoyl-[acyl-carrier protein] reductase / trans-2-enoyl-CoA reductase (NAD+): C0638_14920, C0638_24430.
17. Decanoyl-[acp] + Malonyl-[acyl-carrier protein] => 3-Oxododecanoyl-[acp]. Decanoyl-[acp] + Malonyl-[acyl-carrier protein] <=> 3-Oxododecanoyl-[acp] + CO2 + Acyl-carrier protein (R04963, EC 2.3.1.179). Catalysed by 3-oxoacyl-[acyl-carrier-protein] synthase II: fabF.
18. 3-Oxododecanoyl-[acp] => (3R)-3-Hydroxydodecanoyl-[acyl-carrier protein]. (3R)-3-Hydroxydodecanoyl-[acyl-carrier protein] + NADP+ <=> 3-Oxododecanoyl-[acp] + NADPH + H+ (R04964, EC 1.1.1.100). Catalysed by 3-oxoacyl-[acyl-carrier protein] reductase: C0638_08475, C0638_19825.
19. (3R)-3-Hydroxydodecanoyl-[acyl-carrier protein] => trans-Dodec-2-enoyl-[acp]. Reaction R04965.
20. trans-Dodec-2-enoyl-[acp] => Dodecanoyl-[acyl-carrier protein]. Dodecanoyl-[acyl-carrier protein] + NAD+ <=> trans-Dodec-2-enoyl-[acp] + NADH + H+ (R04724, EC 1.3.1.9). Catalysed by enoyl-[acyl-carrier protein] reductase / trans-2-enoyl-CoA reductase (NAD+): C0638_14920, C0638_24430.
21. Dodecanoyl-[acyl-carrier protein] + Malonyl-[acyl-carrier protein] => 3-Oxotetradecanoyl-[acp]. Dodecanoyl-[acyl-carrier protein] + Malonyl-[acyl-carrier protein] <=> 3-Oxotetradecanoyl-[acp] + CO2 + Acyl-carrier protein (R04726, EC 2.3.1.179). Catalysed by 3-oxoacyl-[acyl-carrier-protein] synthase II: fabF.
22. 3-Oxotetradecanoyl-[acp] => (3R)-3-Hydroxytetradecanoyl-[acyl-carrier protein]. (3R)-3-Hydroxytetradecanoyl-[acyl-carrier protein] + NADP+ <=> 3-Oxotetradecanoyl-[acp] + NADPH + H+ (R04566, EC 1.1.1.100). Catalysed by 3-oxoacyl-[acyl-carrier protein] reductase: C0638_08475, C0638_19825.
23. (3R)-3-Hydroxytetradecanoyl-[acyl-carrier protein] => trans-Tetradec-2-enoyl-[acp]. Reaction R04568.
24. trans-Tetradec-2-enoyl-[acp] => Tetradecanoyl-[acp]. Tetradecanoyl-[acp] + NAD+ <=> trans-Tetradec-2-enoyl-[acp] + NADH + H+ (R04966, EC 1.3.1.9). Catalysed by enoyl-[acyl-carrier protein] reductase / trans-2-enoyl-CoA reductase (NAD+): C0638_14920, C0638_24430.
25. Tetradecanoyl-[acp] + Malonyl-[acyl-carrier protein] => 3-Oxohexadecanoyl-[acp]. Tetradecanoyl-[acp] + Malonyl-[acyl-carrier protein] <=> 3-Oxohexadecanoyl-[acp] + CO2 + Acyl-carrier protein (R04968, EC 2.3.1.179). Catalysed by 3-oxoacyl-[acyl-carrier-protein] synthase II: fabF.
26. 3-Oxohexadecanoyl-[acp] => (3R)-3-Hydroxypalmitoyl-[acyl-carrier protein]. (3R)-3-Hydroxypalmitoyl-[acyl-carrier protein] + NADP+ <=> 3-Oxohexadecanoyl-[acp] + NADPH + H+ (R04543, EC 1.1.1.100). Catalysed by 3-oxoacyl-[acyl-carrier protein] reductase: C0638_08475, C0638_19825.
27. (3R)-3-Hydroxypalmitoyl-[acyl-carrier protein] => trans-Hexadec-2-enoyl-[acp]. Reaction R04544.
28. trans-Hexadec-2-enoyl-[acp] => Hexadecanoyl-[acp]. Hexadecanoyl-[acp] + NAD+ <=> trans-Hexadec-2-enoyl-[acp] + NADH + H+ (R04969, EC 1.3.1.9). Catalysed by enoyl-[acyl-carrier protein] reductase / trans-2-enoyl-CoA reductase (NAD+): C0638_14920, C0638_24430.

Fatty acid biosynthesis, initiation (module M00082, partly present):
1. Acetyl-CoA => Malonyl-CoA. ATP + Acetyl-CoA + HCO3- <=> ADP + Orthophosphate + Malonyl-CoA (R00742, EC 6.4.1.2). Catalysed by acetyl-CoA carboxylase, biotin carboxylase subunit: accC (C0638_17955); acetyl-CoA carboxylase carboxyl transferase subunit alpha: C0638_24865; acetyl-CoA carboxylase biotin carboxyl carrier protein: accB (C0638_17950).
2. Malonyl-CoA => Malonyl-[acyl-carrier protein]. Malonyl-CoA + Acyl-carrier protein <=> CoA + Malonyl-[acyl-carrier protein] (R01626, EC 2.3.1.39). Catalysed by [acyl-carrier-protein] S-malonyltransferase: fabD (C0638_03025), fabD (C0638_20610), fabD (C0638_23480).
3. From the substrate of step 1: Acetyl-CoA => Acetyl-[acyl-carrier protein]. Reaction R01624.
4. Acetyl-[acyl-carrier protein] + Malonyl-[acyl-carrier protein] => Acetoacetyl-[acp]. Reaction R04355 (fabF), as in step 1 of module M00083.
- Alternative to steps 3-4: Acetyl-CoA + Malonyl-[acyl-carrier protein] => Acetoacetyl-[acp]. Acetyl-CoA + Malonyl-[acyl-carrier protein] <=> Acetoacetyl-[acp] + CoA + CO2 (R10707, EC 2.3.1.180). Catalysed by 3-oxoacyl-[acyl-carrier-protein] synthase III: C0638_03745.

Further reactions:
- Hexadecanoic acid => Palmitoyl-CoA. ATP + Hexadecanoic acid + CoA <=> AMP + Palmitoyl-CoA + Diphosphate (R01280, EC 6.2.1.3). Catalysed by long-chain-fatty-acid---CoA ligase: C0638_07360.
- Hexadecanoyl-[acp] => 3-Oxostearoyl-[acp]. Hexadecanoyl-[acp] + Malonyl-[acyl-carrier protein] <=> 3-Oxostearoyl-[acp] + Acyl-carrier protein + CO2 (R07762, EC 2.3.1.179). Catalysed by 3-oxoacyl-[acyl-carrier-protein] synthase II: fabF.
- 3-Oxostearoyl-[acp] => (3R)-3-Hydroxyoctadecanoyl-[acyl-carrier protein]. 3-Oxostearoyl-[acp] + NADPH + H+ <=> (3R)-3-Hydroxyoctadecanoyl-[acyl-carrier protein] + NADP+ (R07763, EC 1.1.1.100). Catalysed by 3-oxoacyl-[acyl-carrier protein] reductase: C0638_08475, C0638_19825.

Modules complete in this genome:
- beta-Oxidation, acyl-CoA synthesis (M00086)
- Fatty acid biosynthesis, elongation (M00083)
